Fatty acid elongation in an organism or community that the file does not name
Subsystem of eciCHO3595_unblocked (LewisLabUCSD/iCHO3K), a genome-scale metabolic model of an organism or community that the file does not name. It holds 28 reactions and 16 genes.
The model file names no subsystems; reactions are grouped by the subsystem or pathway that their identifiers have in BiGG, VMH, KEGG or MetaCyc, so a group may be only a fragment of its pathway.

- proton + nicotinamide adenine dinucleotide - reduced + o2 + (9Z,12Z,15Z-Octadecatrienoyl) coenzyme A -> 2 h2o + nicotinamide adenine dinucleotide + stearidonyl coenzyme a in the cytosol. fatty acyl-CoA desaturase (n-C18:2CoA -> n-C18:3CoA), encoded by G_100757464.
- proton + nicotinamide adenine dinucleotide - reduced + o2 + linoleic coenzyme a -> 2 h2o + nicotinamide adenine dinucleotide + gamma-linolenoyl-coa in the cytosol. fatty acyl-CoA desaturase (n-C18:2CoA -> n-C18:3CoA), encoded by G_100757464 or G_107977238.
- proton + nicotinamide adenine dinucleotide - reduced + o2 + dihomo-gamma-linolenyl coenzyme a -> 2 h2o + nicotinamide adenine dinucleotide + c20:4-coa in the cytosol. fatty acyl-CoA desaturase (n-C20:3CoA -> n-C20:4CoA), encoded by G_100757464 or G_107977238.
- 3 proton + 2 nicotinamide adenine dinucleotide phosphate - reduced + c20:4-coa + malonyl coa c24h33n7o19p3s -> h2o + co2 + 2 nicotinamide adenine dinucleotide phosphate + coenzyme a + adrenyl coenzyme a in the cytosol. fatty-acyl-CoA elongation (n-C20:4CoA), encoded by (G_100767465 or G_100764278 or G_100774858 or G_100753555) and (G_100772448 or G_100765668 or G_100752449 or G_100774830) and G_100751291 and G_100761652.
- proton + nicotinamide adenine dinucleotide - reduced + o2 + eicosatetranoyl coenzyme a -> 2 h2o + nicotinamide adenine dinucleotide + timnodonyl coenzyme a in the cytosol. fatty acyl-CoA desaturase (n-C20:4CoA -> n-C20:5CoA), encoded by G_100757464 or G_107977238.
- o2 + proton + nicotinamide adenine dinucleotide - reduced + adrenyl coenzyme a -> 2 h2o + nicotinamide adenine dinucleotide + docosa-4,7,10,13,16-pentaenoyl coenzyme a in the peroxisome. fatty acyl-CoA desaturase (n-C22:4CoA -> n-C22:5CoA), encoded by G_100757464 or G_100757171.
- o2 + proton + nicotinamide adenine dinucleotide - reduced + clupanodonyl coa -> 2 h2o + nicotinamide adenine dinucleotide + cervonyl coenzyme a in the peroxisome. fatty acyl-CoA desaturase (n-C22:5CoA -> n-C22:6CoA), encoded by G_100757464 or G_100757171.
- proton + nicotinamide adenine dinucleotide - reduced + o2 + tetracosapentaenoyl coenzyme a, n-3 -> 2 h2o + nicotinamide adenine dinucleotide + tetracosahexaenoyl coenzyme a in the cytosol. fatty acyl-CoA desaturase (n-C24:5CoA -> n-C24:6CoA), encoded by G_100757464.
- 9 proton + 6 nicotinamide adenine dinucleotide phosphate - reduced + 3 malonyl coa c24h33n7o19p3s + acetyl-acp -> 3 h2o + 3 co2 + 6 nicotinamide adenine dinucleotide phosphate + 3 coenzyme a + octanoyl-acp in the cytosol. fatty acid biosynthesis (n-C8:0ACP), lumped reaction, encoded by G_100689207.
- 3 proton + 2 nicotinamide adenine dinucleotide phosphate - reduced + octanoyl-acp + malonyl coa c24h33n7o19p3s -> h2o + co2 + 2 nicotinamide adenine dinucleotide phosphate + coenzyme a + decanoyl-acp in the cytosol. fatty acid biosynthesis (n-C10:0ACP), encoded by G_100689207.
- 3 proton + 2 nicotinamide adenine dinucleotide phosphate - reduced + decanoyl-acp + malonyl coa c24h33n7o19p3s -> h2o + co2 + 2 nicotinamide adenine dinucleotide phosphate + coenzyme a + dodecanoyl-acp (n-c12:0acp) in the cytosol. fatty-acid biosynthesis (n-C12:0ACP), encoded by G_100689207.
- 3 proton + 2 nicotinamide adenine dinucleotide phosphate - reduced + dodecanoyl-acp (n-c12:0acp) + malonyl coa c24h33n7o19p3s -> h2o + co2 + 2 nicotinamide adenine dinucleotide phosphate + coenzyme a + myristoyl-acp (n-c14:0acp) in the cytosol. fatty-acid biosynthesis (n-C14:0ACP), encoded by G_100689207.
- 3 proton + 2 nicotinamide adenine dinucleotide phosphate - reduced + myristoyl-acp (n-c14:0acp) + malonyl coa c24h33n7o19p3s -> h2o + co2 + 2 nicotinamide adenine dinucleotide phosphate + coenzyme a + palmitoyl-acp (n-c16:0acp) in the cytosol. fatty-acid biosynthesis (n-C16:0ACP), encoded by G_100689207.
- 3 proton + 2 nicotinamide adenine dinucleotide phosphate - reduced + palmitoyl-acp (n-c16:0acp) + malonyl coa c24h33n7o19p3s -> h2o + co2 + 2 nicotinamide adenine dinucleotide phosphate + coenzyme a + octadecanoyl-acp (n-c18:0acp) in the cytosol. fatty-acid biosynthesis (n-C18:0ACP), encoded by G_100689207.
- 9 proton + 6 nicotinamide adenine dinucleotide phosphate - reduced + acetyl-coa + 3 malonyl coa c24h33n7o19p3s -> 3 h2o + 3 co2 + 6 nicotinamide adenine dinucleotide phosphate + 3 coenzyme a + octenoyl coenzyme a in the cytosol. Fatty Acyl Coenzyme A Synthase (N-C8:0CoA), Lumped Reaction (EC 2.3.1.86), encoded by G_100689207.
- 3 proton + 2 nicotinamide adenine dinucleotide phosphate - reduced + octenoyl coenzyme a + malonyl coa c24h33n7o19p3s -> h2o + co2 + 2 nicotinamide adenine dinucleotide phosphate + coenzyme a + decanoyl-coa (n-c10:0coa) in the cytosol. Fatty Acyl Coenzyme A Synthase (N-C10:0CoA) (EC 2.3.1.86), encoded by G_100689207 or (G_100689207 and G_100763438 and G_100753555 and G_100764278).
- 3 proton + 2 nicotinamide adenine dinucleotide phosphate - reduced + malonyl coa c24h33n7o19p3s + decanoyl-coa (n-c10:0coa) -> h2o + co2 + 2 nicotinamide adenine dinucleotide phosphate + coenzyme a + dodecanoyl-coa (n-c12:0coa) in the cytosol. Fatty-Acyl Coenzyme A Synthase (N-C12:0CoA) (EC 2.3.1.86), encoded by G_100689207 or (G_100689207 and G_100763438 and G_100753555 and G_100764278).
- 3 proton + 2 nicotinamide adenine dinucleotide phosphate - reduced + malonyl coa c24h33n7o19p3s + dodecanoyl-coa (n-c12:0coa) -> h2o + co2 + 2 nicotinamide adenine dinucleotide phosphate + coenzyme a + tetradecanoyl-coa (n-c14:0coa) in the cytosol. Fatty-Acyl Coenzyme A Synthase (N-C14:0CoA) (EC 2.3.1.86), encoded by G_100689207 or (G_100689207 and G_100763438 and G_100753555 and G_100764278).
- 3 proton + 2 nicotinamide adenine dinucleotide phosphate - reduced + malonyl coa c24h33n7o19p3s + tetradecanoyl-coa (n-c14:0coa) -> h2o + co2 + 2 nicotinamide adenine dinucleotide phosphate + coenzyme a + palmitoyl-coa (n-c16:0coa) in the cytosol. Fatty-Acyl Coenzyme A Synthase (N-C16:0CoA) (EC 2.3.1.86), encoded by G_100689207 or (G_100689207 and G_100763438 and G_100753555 and G_100764278).
- proton + nicotinamide adenine dinucleotide - reduced + o2 + palmitoyl-coa (n-c16:0coa) -> 2 h2o + nicotinamide adenine dinucleotide + hexadec-2-enoyl-CoA in the cytosol. palmitoyl-CoA desaturase (n-C16:0CoA -> n-C16:1CoA), encoded by G_100750890.
- 3 proton + 2 nicotinamide adenine dinucleotide phosphate - reduced + palmitoyl-coa (n-c16:0coa) + malonyl coa c24h33n7o19p3s -> h2o + co2 + 2 nicotinamide adenine dinucleotide phosphate + coenzyme a + stearoyl-coa (n-c18:0coa) in the cytosol. Fatty-Acyl Coenzyme A Synthase (N-C18:0CoA) (EC 2.3.1.86), encoded by G_100689207 or (G_100689207 and G_100763438 and G_100753555 and G_100764278).
- proton + nicotinamide adenine dinucleotide - reduced + o2 + stearoyl-coa (n-c18:0coa) -> 2 h2o + nicotinamide adenine dinucleotide + octadecenoyl-coa (n-c18:1coa) in the cytosol. stearoyl-CoA desaturase (n-C18:0CoA -> n-C18:1CoA), encoded by G_100750890.
- proton + nicotinamide adenine dinucleotide - reduced + o2 + octadecenoyl-coa (n-c18:1coa) -> 2 h2o + nicotinamide adenine dinucleotide + 6Z,9Z-octadecadienoyl-CoA in the cytosol. Fatty Acyl Coenzyme A Desaturase (N-C18:1CoA -> N-C18:2CoA), encoded by G_100757464.
- proton + nicotinamide adenine dinucleotide - reduced + o2 + stearoyl-coa (n-c18:0coa) -> 2 h2o + nicotinamide adenine dinucleotide + cis-vaccenoyl CoA in the cytosol. stearoyl-CoA desaturase (n-C18:0CoA -> n-C18:1CoA), encoded by G_100750890.
- proton + nicotinamide adenine dinucleotide - reduced + o2 + cis-vaccenoyl CoA -> 2 h2o + nicotinamide adenine dinucleotide + 6Z,9Z-octadecadienoyl-CoA in the cytosol. Fatty Acyl Coenzyme A Desaturase (N-C18:1CoA -> N-C18:2CoA), encoded by G_100757464.
- proton + nicotinamide adenine dinucleotide - reduced + o2 + stearoyl-coa (n-c18:0coa) -> 2 h2o + nicotinamide adenine dinucleotide + trans-octadec-2-enoyl-coa in the cytosol. stearoyl-CoA desaturase (n-C18:0CoA -> n-C18:1CoA), encoded by G_100750890.
- proton + nicotinamide adenine dinucleotide - reduced + o2 + trans-octadec-2-enoyl-coa -> 2 h2o + nicotinamide adenine dinucleotide + 6Z,9Z-octadecadienoyl-CoA in the cytosol. Fatty Acyl Coenzyme A Desaturase (N-C18:1CoA -> N-C18:2CoA), encoded by G_100757464.
- 20 proton + 14 nicotinamide adenine dinucleotide phosphate - reduced + acetyl-coa + 7 malonyl coa c24h33n7o19p3s -> 6 h2o + 7 co2 + 14 nicotinamide adenine dinucleotide phosphate + 8 coenzyme a + hexadecanoate (n-c16:0) in the cytosol. b-ketoacyl synthetase (palmitate, n-C16:0) (EC 2.3.1.41, 2.3.1.85), encoded by G_100689207 or (G_100689207 and G_100763438) or G_100753555 or G_100764278.